GDP-D-rhamnose biosynthesis in Stanieria cyanosphaera
Subsystem of Stanieria-Cyanosphaera (paromita98/RECONSTRUCTION-OF-GENOME-SCALE-METABOLIC-MODEL), a genome-scale metabolic model of Stanieria cyanosphaera. It holds 3 reactions and 2 genes.

1. GDP-mannose 4,6-hydro-lyase (GDP-4-dehydro-6-deoxy-D-mannose-forming), EC 4.2.1.47
   GDP-mannose -> H2O + GDP-4-dehydro-D-rhamnose  (cytosol)
   Genes: NC_019748_1_1739839_1740771 or NC_019748_1_3968971_3968000

2. GDP-6-deoxy-D-mannose:NAD+ 4-oxidoreductase, EC 1.1.1.281, 1.1.1.187
   NAD + GDP-D-rhamnose <-> H+ + NADH + GDP-4-dehydro-D-rhamnose  (cytosol)

3. GDP-6-deoxy-D-mannose:NADP+ 4-oxidoreductase, EC 1.1.1.281, 1.1.1.187
   NADP + GDP-D-rhamnose <-> H+ + NADPH + GDP-4-dehydro-D-rhamnose  (cytosol)

Genes: NC_019748_1_1739839_1740771, NC_019748_1_3968971_3968000